Sulfur cycle - Congregibacter variabilis
KEGG pathway cvb01320
Organism: Congregibacter variabilis (Prokaryotes > Bacteria > other Gammaproteobacteria > Congregibacter)
Projected from a reference pathway through KEGG orthologs, so not all of it need apply to this organism.
Class: Pathway map

## Assimilatory sulfate reduction, sulfate => H2S (module M00176, partly present)
(1) Sulfate => Adenylyl sulfate. ATP + Sulfate <=> Diphosphate + Adenylyl sulfate (R00529, EC 2.7.7.4). Catalysed by sulfate adenylyltransferase: sat (R0135_07045).
(2) Adenylyl sulfate => 3'-Phosphoadenylyl sulfate. ATP + Adenylyl sulfate <=> ADP + 3'-Phosphoadenylyl sulfate (R00509, EC 2.7.1.25). Catalysed by adenylylsulfate kinase: cysC (R0135_07050).
(3) 3'-Phosphoadenylyl sulfate => Sulfite. Thioredoxin + 3'-Phosphoadenylyl sulfate <=> Thioredoxin disulfide + Sulfite + Adenosine 3',5'-bisphosphate (R02021, EC 1.8.4.8). Catalysed by phosphoadenosine phosphosulfate reductase: R0135_10380, R0135_16530.
(4) Sulfite => Hydrogen sulfide. Hydrogen sulfide + 3 NADP+ + 3 H2O <=> Sulfite + 3 NADPH + 3 H+ (R00858, EC 1.8.1.2). Catalysed by sulfite reductase (NADPH) hemoprotein beta-component: R0135_03000.

## Further reactions
Thiosulfate => Sulfate. Thiosulfate + 5 H2O + 8 Ferricytochrome c <=> 2 Sulfate + 8 Ferrocytochrome c + 10 H+ (R10151). Catalysed by L-cysteine S-thiosulfotransferase: soxA (R0135_12975); L-cysteine S-thiosulfotransferase: soxX (R0135_12960); S-sulfosulfanyl-L-cysteine sulfohydrolase: soxB (R0135_12985); sulfane dehydrogenase subunit SoxC: soxC (R0135_12950); sulfur-oxidizing protein SoxY: soxY (R0135_12965); sulfur-oxidizing protein SoxZ: soxZ (R0135_12970); S-disulfanyl-L-cysteine oxidoreductase SoxD: R0135_12955.
Hydrogen sulfide => L-Cysteine. O-Acetyl-L-serine + Hydrogen sulfide <=> L-Cysteine + Acetate (R00897, EC 2.5.1.47). Catalysed by cysteine synthase: cysK (R0135_13230).

## Modules complete in this genome
Cysteine biosynthesis, serine => cysteine (M00021)
Sulfur oxidation, SOX system, thiosulfate => sulfate (M00595)
